One subsystem of 1316412.3 (emmamglass/PATHGENN), a genome-scale metabolic model of Streptococcus sp. HSISS3: 9 reactions and 8 genes.
The model file names no subsystems; reactions are grouped by the subsystem or pathway that their identifiers have in BiGG, VMH, KEGG or MetaCyc, so a group may be only a fragment of its pathway.
The model names genes by KEGG entries, such as mdv:C5Q96_00430. These are probably homologs, not this organism's own genes.

1. Tyrosine Transaminase, EC 2.6.1.1, 2.6.1.5, 2.6.1.57
   L-Tyrosine + 2-Oxoglutarate <-> p-hydroxyphenylpyruvate + L-Glutamate  (cytosol)
   Genes: mdv:C5Q96_00430 or tba:TERMP_01282

2. R08774, EC 2.1.1.201
   2-Polyprenyl-6-methoxy-1,4-benzoquinone + S-Adenosyl-L-methionine <-> 2-Polyprenyl-3-methyl-6-methoxy-1,4-benzoquinone + S-Adenosyl-homocysteine + H+  (cytosol)
   Genes: nth:Nther_0743 or mara:D0851_03065 or chy:CHY_1809

3. S-Adenosyl-L-Methione:Demethylmenaquinone Methyltransferase, EC 2.1.1.163
   2dmmq7 + S-Adenosyl-L-methionine <-> mql7 + S-Adenosyl-homocysteine + H+  (cytosol)
   Genes: nth:Nther_0743 or mara:D0851_03065 or chy:CHY_1809

4. S-adenosyl-L-methione:demethylmenaquinol methyltransferase, EC 2.1.1.163
   Demethylmenaquinol + S-Adenosyl-L-methionine <-> Menaquinol + S-Adenosyl-homocysteine + H+  (cytosol)
   Genes: nth:Nther_0743 or mara:D0851_03065 or chy:CHY_1809

5. Nadh:Menaquinone Oxidoreductase, EC 1.6.5.2
   NADH + H+ + mql7 <-> NAD + Menaquinol  (cytosol)
   Genes: stj:SALIVA_1875

6. rxn03397_c, EC 2.1.1.201
   2-Octaprenyl-6-methoxy-1,4-benzoquinone + S-Adenosyl-L-methionine -> 2-Octaprenyl-3-methyl-6-methoxy-1,4-benzoquinone + S-Adenosyl-homocysteine + H+  (cytosol)
   Genes: nth:Nther_0743 or mara:D0851_03065 or chy:CHY_1809

7. rxn04674, EC 2.1.1.163
   Demethylphylloquinone + S-Adenosyl-L-methionine -> Vitamin K1 + S-Adenosyl-homocysteine + H+  (cytosol)
   Genes: nth:Nther_0743 or mara:D0851_03065 or chy:CHY_1809

8. R07501, EC 2.1.1.-, 2.1.1.295
   2-Methyl-6-phytylquinol + S-Adenosyl-L-methionine -> 2,3-Dimethyl-5-phytylquinol + S-Adenosyl-homocysteine + H+  (cytosol)
   Genes: ral:Rumal_0207

9. 4-Hydroxybenzoyl-CoA hydrolase, EC 3.1.2.23
   4-Hydroxybenzoyl-CoA + H2O -> 4-Hydroxybenzoate + CoA + H+  (cytosol)
   Genes: emo:DM558_14475

Genes: mdv:C5Q96_00430, tba:TERMP_01282, nth:Nther_0743, mara:D0851_03065, chy:CHY_1809, stj:SALIVA_1875, ral:Rumal_0207, emo:DM558_14475

Subsystem: Ubiquinone and other terpenoid-quinone biosynthesis